Nitrobacter_winogradskyi_Nb-255_SEED_model (chaplenf/microBiome-v2.1): Exchange and demand reactions
Organism: Nitrobacter winogradskyi
42 reactions.

Boundary reactions, extracellular, both ways: Mg_Mg; Na+_Na; Zn2+; Co2+; Ca2+; H2O; Cu2+; Cd2+; CO2; Hg2+; Sulfate; K+; Ferrichrome; Cl-; Phosphate; Nitrite; fe3; Fe2+; Pb; Mn2+.
Boundary reactions, extracellular, closed by default: Urea; Thiamin; Taurine; butanesulfonate; methanesulfonate; GLUM; MOPS; Sulfoacetate; Isethionate; Spermidine; ethanesulfonate; Putrescine; L-Cysteate; hexanesulfonate; Nitrous oxide; N2.
Boundary reactions, extracellular, leaves the system: H+; Nitrate; NH3; Biomass.
Boundary reactions, periplasm, closed by default: Formate.
Boundary reactions, extracellular, enters the system: O2.